EMBL GEMs Lysinibacillus fusiformis RB 21: Cofactor and Prosthetic Group Biosynthesis
Organism: Lysinibacillus fusiformis RB 21
111 reactions and 106 genes.
The model file names no subsystems; reactions are grouped by the subsystem or pathway that their identifiers have in BiGG, VMH, KEGG or MetaCyc, so a group may be only a fragment of its pathway.

- Apoprotein + CoA => Acyl carrier protein + H+ + Adenosine 3',5'-bisphosphate in the cytosol. Acyl-carrier protein synthase (EC 2.7.8.7), encoded by HR49_RS02935 [WP_036120930_1] or acpS [WP_036121028_1].
- Chorismate + L-Glutamine => 4-amino-4-deoxychorismate + L-Glutamate in the cytosol. 4-amino-4-deoxychorismate synthase (EC 2.6.1.85), encoded by pabA [WP_036122072_1] and WP_082011585.1.
- 4-amino-4-deoxychorismate => 4-Aminobenzoate + H+ + Pyruvate in the cytosol. 4-aminobenzoate synthase (EC 4.1.3.38), encoded by pabC [WP_036122074_1] or mltG [WP_036127268_1].
- Glyceraldehyde 3-phosphate + H+ + Pyruvate => CO2 + 1-deoxy-D-xylulose 5-phosphate in the cytosol. 1-deoxy-D-xylulose 5-phosphate synthase (EC 2.2.1.7), encoded by dxs [WP_036126930_1].
- 1-deoxy-D-xylulose 5-phosphate + H+ + NADPH => 2-C-methyl-D-erythritol 4-phosphate + NADP+ in the cytosol. 1-deoxy-D-xylulose reductoisomerase (EC 1.1.1.267), encoded by dxr [WP_036124030_1].
- 2-C-methyl-D-erythritol 4-phosphate + CTP + H+ => 4-(cytidine 5'-diphospho)-2-C-methyl-D-erythritol + Diphosphate in the cytosol. 2-C-methyl-D-erythritol 4-phosphate cytidylyltransferase (EC 2.7.7.60), encoded by ispD [WP_036121646_1].
- 4-(cytidine 5'-diphospho)-2-C-methyl-D-erythritol + ATP => 2-phospho-4-(cytidine 5'-diphospho)-2-C-methyl-D-erythritol + ADP + H+ in the cytosol. 4-(cytidine 5'-diphospho)-2-C-methyl-D-erythritol kinase (EC 2.7.1.148), encoded by ispE [WP_036122035_1].
- 2-phospho-4-(cytidine 5'-diphospho)-2-C-methyl-D-erythritol => 2-C-methyl-D-erythritol 2,4-cyclodiphosphate + CMP in the cytosol. 2-C-methyl-D-erythritol 2,4-cyclodiphosphate synthase (EC 4.6.1.12), encoded by ispF [WP_036121644_1].
- 2-C-methyl-D-erythritol 2,4-cyclodiphosphate + NADH => 1-hydroxy-2-methyl-2-(E)-butenyl 4-diphosphate + H2O + NAD+ in the cytosol. 2C-methyl-D-erythritol 2,4 cyclodiphosphate dehydratase, encoded by ispG [WP_008178346_1] or HR49_RS15605 [WP_042737470_1].
- H+ + 1-hydroxy-2-methyl-2-(E)-butenyl 4-diphosphate + NADH => Dimethylallyl diphosphate + H2O + NAD+ in the cytosol. 1-hydroxy-2-methyl-2-(E)-butenyl 4-diphosphate reductase (dmpp) (EC 1.17.1.2), encoded by rpsA [WP_036124564_1] or HR49_RS08085 [WP_036127152_1].
- Dimethylallyl diphosphate + Isopentenyl diphosphate => Geranyl diphosphate + Diphosphate in the cytosol. Dimethylallyltranstransferase (EC 2.5.1.1), encoded by HR49_RS08925 [WP_025116086_1].
- Geranyl diphosphate + Isopentenyl diphosphate => Farnesyl diphosphate + Diphosphate in the cytosol. Geranyltranstransferase (EC 2.5.1.10), encoded by HR49_RS08925 [WP_025116086_1].
- Farnesyl diphosphate + H2O + Protoheme => Heme O + Diphosphate in the cytosol. Heme O synthase (EC 2.5.1.-), encoded by cyoE [WP_036127120_1].
- Farnesyl diphosphate + 5 Isopentenyl diphosphate => All-trans-Octaprenyl diphosphate + 5 Diphosphate in the cytosol. Octaprenyl pyrophosphate synthase (EC 2.5.1.90), no gene assigned.
- 1,4-Dihydroxy-2-naphthoate + All-trans-Octaprenyl diphosphate => 2-Demethylmenaquinone 8 + CO2 + H+ + Diphosphate in the cytosol. 1,4-dihydroxy-2-naphthoate octaprenyltransferase, no gene assigned.
- 2-Demethylmenaquinone 8 + S-Adenosyl-L-methionine => S-Adenosyl-L-homocysteine + H+ + Menaquinone 8 in the cytosol. S-adenosylmethione:2-demethylmenaquinone methyltransferase, encoded by HR49_RS23680 [WP_036121990_1].
- Isopentenyl diphosphate <=> Dimethylallyl diphosphate in the cytosol. Isopentenyl-diphosphate D-isomerase (EC 5.3.3.2), encoded by WP_036126044.1.
- H+ + 1-hydroxy-2-methyl-2-(E)-butenyl 4-diphosphate + NADH => H2O + Isopentenyl diphosphate + NAD+ in the cytosol. 1-hydroxy-2-methyl-2-(E)-butenyl 4-diphosphate reductase (ipdp) (EC 1.17.1.2), encoded by rpsA [WP_036124564_1] or HR49_RS08085 [WP_036127152_1].
- ATP + L-Cysteine + 1-deoxy-D-xylulose 5-phosphate + L-Tyrosine => 4-Methyl-5-(2-phosphoethyl)-thiazole + L-Alanine + AMP + CO2 + H+ + H2O + Diphosphate + 4-Hydroxy-benzyl alcohol in the cytosol. Thiazole phosphate synthesis, encoded by thiI [WP_036119575_1] and HR49_RS09880 [WP_036126633_1].
- 2-Methyl-4-amino-5-hydroxymethylpyrimidine diphosphate + 4-Methyl-5-(2-phosphoethyl)-thiazole + H+ => Diphosphate + Thiamin monophosphate in the cytosol. Thiamine-phosphate diphosphorylase (EC 2.5.1.3), encoded by thiD [WP_036119571_1] or thiE [WP_036119573_1].
- ATP + Thiamin monophosphate => ADP + Thiamine diphosphate in the cytosol. Thiamine-phosphate kinase (EC 2.7.4.16), encoded by thiI [WP_036119575_1].
- H2O + Thiamine diphosphate => H+ + Phosphate + Thiamin monophosphate in the cytosol. Thiamin pyrophosphatase (EC 3.6.1.15), encoded by HR49_RS05865 [WP_036119746_1] or HR49_RS05235 [WP_036119944_1].
- ATP + Dihydropteroate + L-Glutamate => ADP + 7,8-Dihydrofolate + H+ + Phosphate in the cytosol. Dihydrofolate synthase (EC 6.3.2.17), encoded by HR49_RS07115 [WP_036119261_1] or HR49_RS07110 [WP_082011531_1].
- 7,8-Dihydrofolate + H+ + NADPH <=> NADP+ + 5,6,7,8-Tetrahydrofolate in the cytosol. Dihydrofolate reductase (EC 1.5.1.3), encoded by HR49_RS12965 [WP_036125648_1] or HR49_RS10840 [WP_036126305_1].
- ATP + L-Glutamate + TRNA (Glu) => AMP + L-Glutamyl-tRNA(Glu) + Diphosphate in the cytosol. Glutamyl-tRNA synthetase (EC 6.1.1.24), encoded by gltX [WP_036121641_1].
- L-Glutamyl-tRNA(Glu) + H+ + NADPH => L-Glutamate 1-semialdehyde + NADP+ + TRNA (Glu) in the cytosol. Glutamyl-tRNA reductase (EC 1.2.1.70), encoded by hemA [WP_008180664_1].
- L-Glutamate 1-semialdehyde <=> 5-Amino-4-oxopentanoate in the cytosol. Glutamate-1-semialdehyde aminotransferase (EC 5.4.3.8), encoded by hemL [WP_036119279_1] or HR49_RS03940 [WP_036120479_1].
- 2 5-Amino-4-oxopentanoate => H+ + 2 H2O + Porphobilinogen in the cytosol. Porphobilinogen synthase (EC 4.2.1.24), encoded by hemB [WP_036119282_1].
- H2O + 4 Porphobilinogen => Hydroxymethylbilane + 4 Ammonium in the cytosol. Hydroxymethylbilane synthase (EC 4.3.1.8), encoded by hemC [WP_036119288_1].
- Hydroxymethylbilane => H2O + Uroporphyrinogen III in the cytosol. Uroporphyrinogen-III synthase (EC 4.2.1.75), encoded by HR49_RS07075 [WP_036119285_1] or cobA [WP_036126806_1].
- 2 S-Adenosyl-L-methionine + Uroporphyrinogen III => 2 S-Adenosyl-L-homocysteine + Dihydrosirohydrochlorin + H+ in the cytosol. Uroporphyrinogen methyltransferase (EC 2.1.1.107), encoded by cobA [WP_036126806_1].
- Dihydrosirohydrochlorin + NAD+ => H+ + NADH + Sirohydrochlorin in the cytosol. Sirohydrochlorin dehydrogenase (NAD) (EC 1.3.1.76), encoded by HR49_RS09340 [WP_036126809_1].
- Fe2+ + Sirohydrochlorin => 3 H+ + Siroheme in the cytosol. Sirohydrochlorin ferrochelatase (EC 4.99.1.4), encoded by HR49_RS09340 [WP_036126809_1].
- 4 H+ + Uroporphyrinogen III => 4 CO2 + Coproporphyrinogen III in the cytosol. Uroporphyrinogen decarboxylase (uroporphyrinogen III) (EC 4.1.1.37), encoded by hemE [WP_036120312_1].
- Coproporphyrinogen III + 2 H+ + O2 => 2 CO2 + 2 H2O + Protoporphyrinogen IX in the cytosol. Coproporphyrinogen oxidase (O2 required) (EC 1.3.3.3), encoded by HR49_RS04245 [WP_036120380_1] or hemW [WP_036127204_1].
- 1.5 O2 + Protoporphyrinogen IX => 3 H2O + Protoporphyrin in the cytosol. Protoporphyrinogen oxidase (aerobic) (EC 1.3.3.4), encoded by hemY [WP_036120307_1] or prmC [WP_036123032_1].
- Fe2+ + Protoporphyrin => 2 H+ + Protoheme in the cytosol. Ferrochelatase (EC 4.99.1.1), encoded by hemH [WP_036120309_1].
- 2-Demethylmenaquinol 8 + S-Adenosyl-L-methionine => S-Adenosyl-L-homocysteine + H+ + Menaquinol 8 in the cytosol. S-adenosylmethione:2-demthylmenaquinole methyltransferase (menaquinone 8) (EC 2.1.1.163), encoded by WP_036127829.1.
- L-Aspartate + H+ => Beta-Alanine + CO2 in the cytosol. Aspartate 1-decarboxylase (EC 4.1.1.15), encoded by panD [WP_036124618_1] or HR49_RS07805 [WP_036127209_1].
- Beta-Alanine + ATP + (R)-Pantoate => AMP + H+ + (R)-Pantothenate + Diphosphate in the cytosol. Pantothenate synthase (EC 6.3.2.1), encoded by panC [WP_036124616_1].
- ATP + (R)-Pantothenate => D-4'-Phosphopantothenate + ADP + H+ in the cytosol. Pantothenate kinase (EC 2.7.1.33), encoded by HR49_RS23385 [WP_036122067_1] or coaW [WP_036124931_1].
- D-4'-Phosphopantothenate + CTP + L-Cysteine => N-((R)-4-Phosphopantothenoyl)-L-cysteine + CMP + H+ + Diphosphate in the cytosol. Phosphopantothenate-cysteine ligase (EC 6.3.2.5), encoded by HR49_RS15240 [WP_036124957_1].
- N-((R)-4-Phosphopantothenoyl)-L-cysteine + H+ => CO2 + Pantetheine 4'-phosphate in the cytosol. Phosphopantothenoylcysteine decarboxylase (EC 4.1.1.36), encoded by coaBC [WP_036123878_1] or HR49_RS15240 [WP_036124957_1].
- ATP + H+ + Pantetheine 4'-phosphate => Dephospho-CoA + Diphosphate in the cytosol. Pantetheine-phosphate adenylyltransferase (EC 2.7.7.3), encoded by coaD [WP_036123757_1].
- ATP + Dephospho-CoA => ADP + CoA + H+ in the cytosol. Dephospho-CoA kinase (EC 2.7.1.24), encoded by coaE [WP_036119512_1].
- L-Aspartate + O2 => H+ + Hydrogen peroxide + Iminoaspartate in the cytosol. L-aspartate oxidase (EC 1.4.3.16), encoded by nadB [WP_036119828_1].
- Dihydroxyacetone phosphate + Iminoaspartate => 2 H2O + Phosphate + Quinolinate in the cytosol. Quinolinate synthase (EC 2.5.1.72), encoded by nadA [WP_036119834_1].
- 2 H+ + 5-Phospho-alpha-D-ribose 1-diphosphate + Quinolinate => CO2 + Nicotinate D-ribonucleotide + Diphosphate in the cytosol. Nicotinate-nucleotide diphosphorylase (carboxylating) (EC 2.4.2.19), encoded by nadC [WP_036119831_1].
- Dethiobiotin + 2 Sulfur <=> Biotin + Hydrogen sulfide in the cytosol. Biotin synthase (EC 2.8.1.6), encoded by mtaB [WP_036127196_1].
- ATP + Cobinamide + H+ <=> Adenosyl cobinamide + Inorganic triphosphate in the cytosol. Cobinamide adenyltransferase (EC 2.5.1.17), encoded by HR49_RS09355 [WP_036126802_1].
- ATP + Cob(I)alamin + H+ <=> Adenosylcobalamin + Inorganic triphosphate in the cytosol. Cob(I)alamin adenosyltransferase (EC 2.5.1.17), encoded by HR49_RS09355 [WP_036126802_1].
- ATP + Cobinamide + H2O => Adenosyl cobinamide + Phosphate + Diphosphate in the cytosol. Cobinamide adenyltransferase, encoded by HR49_RS09355 [WP_036126802_1].
- ATP + Cob(I)alamin + H2O => Adenosylcobalamin + Phosphate + Diphosphate in the cytosol. Cob(I)alamin adenosyltransferase (EC 2.5.1.17), encoded by HR49_RS09355 [WP_036126802_1].
- Chorismate => 4-Hydroxybenzoate + Pyruvate in the cytosol. Chorismate pyruvate lyase (EC 4.1.3.40), encoded by trpC [WP_036119186_1].
- GTP + H2O => Cyclic pyranopterin monophosphate + Diphosphate in the cytosol. Cyclic pyranopterin monophosphate synthase (EC 4.1.99.18), encoded by (moaC [WP_036126639_1] and moaA [WP_036126641_1]) or (moaC [WP_036126639_1] and WP_036127452.1).
- Cyclic pyranopterin monophosphate + Cu2+ + 2 MoaD Protein with thiocarboxylate => 5 H+ + 2 MoaD Protein with carboxylate + Molybdopterin in the cytosol. Molybdopterin synthase, no gene assigned.
- ATP + H+ + MoaD Protein with carboxylate => MoaD Protein with bound AMP + Diphosphate in the cytosol. Molybdopterin synthase sulfurylase, no gene assigned.
- IscS with bound sulfur + MoaD Protein with bound AMP + NADH => AMP + IscS sulfur acceptor protein + MoaD Protein with thiocarboxylate + NAD+ in the cytosol. MoaD sulfuration (nadh, assumed), no gene assigned.
- L-Cysteine + IscS sulfur acceptor protein => L-Alanine + IscS with bound sulfur in the cytosol. ISC Cysteine desulfuration, encoded by HR49_RS07455 [WP_036119110_1].
- ATP + H+ + Molybdopterin => Adenylated molybdopterin + Diphosphate in the cytosol. Molybdopterin adenylyltransferase (EC 2.7.7.75), encoded by HR49_RS09875 [WP_036126635_1].
- Molybdenum cofactor + Adenylated molybdopterin => AMP + Bis-molybdenum cofactor + Cu2+ in the cytosol. Bis-molybdenum cofactor synthase, encoded by HR49_RS09885 [WP_036126631_1].
- Bis-molybdenum cofactor + GTP + H+ => Bis-molybdopterin mono-guanine dinucleotide + Diphosphate in the cytosol. Bis-molybdopterin guanine dinucleotide synthase (single GDP), encoded by HR49_RS09870 [WP_036126637_1].
- Bis-molybdopterin mono-guanine dinucleotide + GTP + H+ => Bis-molybdopterin guanine dinucleotide + Diphosphate in the cytosol. Bis-molybdopterin guanine dinucleotide synthase, encoded by HR49_RS09870 [WP_036126637_1].
- 2 H+ + Molybdate + Adenylated molybdopterin => AMP + Cu2+ + H2O + Molybdenum cofactor in the cytosol. Molybdenum cofactor synthase, encoded by HR49_RS09885 [WP_036126631_1].
- D-Ribulose 5-phosphate => 3,4-dihydroxy-2-butanone 4-phosphate + Formate + H+ in the cytosol. 3,4-Dihydroxy-2-butanone-4-phosphate synthase (EC 4.1.99.12), encoded by HR49_RS17475 [WP_036124313_1] or WP_052323464.1.
- 4-(1-D-Ribitylamino)-5-aminouracil + 3,4-dihydroxy-2-butanone 4-phosphate => 6,7-Dimethyl-8-(1-D-ribityl)lumazine + 2 H2O + Phosphate in the cytosol. Riboflavin synthase (EC 2.5.1.78), encoded by ribH [WP_008176574_1] and ribE [WP_036124670_1].
- 2 6,7-Dimethyl-8-(1-D-ribityl)lumazine => 4-(1-D-Ribitylamino)-5-aminouracil + Riboflavin in the cytosol. Riboflavin synthase (EC 2.5.1.9), encoded by ribH [WP_008176574_1] or (ribH [WP_008176574_1] and ribE [WP_036124670_1]).
- H+ + NADH + Riboflavin => NAD+ + Reduced riboflavin in the cytosol. Flavin reductase (NAD) (EC 1.5.1.41), encoded by HR49_RS03005 [WP_036120895_1].
- ATP + Riboflavin => ADP + FMN + H+ in the cytosol. Riboflavin kinase (EC 2.7.1.26), encoded by ribF [WP_008178983_1].
- ATP + FMN + H+ => FAD + Diphosphate in the cytosol. FMN adenylyltransferase (EC 2.7.7.2), encoded by ribF [WP_008178983_1].
- FMN + H+ + NADH => Reduced FMN + NAD+ in the cytosol. FMN reductase (EC 1.5.1.42), encoded by namA [WP_008178311_1] or ssuE [WP_036127653_1] or WP_036128135.1.
- FMN + H+ + NADPH => Reduced FMN + NADP+ in the cytosol. FMN reductase (EC 1.5.1.39), encoded by ssuE [WP_036127653_1] or WP_036128135.1.
- Oxidized glutathione + H+ + NADPH <=> 2 Reduced glutathione + NADP+ in the cytosol. Glutathione oxidoreductase (EC 1.8.1.7), no gene assigned.
- Formaldehyde + Reduced glutathione <=> Hydroxymethylglutathione in the cytosol. Formaldehyde glutathione ligase (spontaneous) (EC 4.4.1.22), spontaneous (no gene).
- Hydroxymethylglutathione + NAD+ <=> S-Formylglutathione + H+ + NADH in the cytosol. Formaldehyde dehydrogenase (EC 1.1.1, 1.1.1.284), encoded by HR49_RS12005 [WP_024361769_1].
- S-Formylglutathione + H2O => Formate + Reduced glutathione + H+ in the cytosol. S-Formylglutathione hydralase (EC 3.1.2.12), encoded by fghA [WP_036127947_1].
- GTP + H2O => 2-Amino-4-hydroxy-6-(erythro-1,2,3-trihydroxypropyl)dihydropteridine triphosphate + Formate + H+ in the cytosol. GTP cyclohydrolase I (EC 3.5.4.16), encoded by folE [WP_008180410_1] or queF [WP_036126325_1].
- 2-Amino-4-hydroxy-6-(erythro-1,2,3-trihydroxypropyl)dihydropteridine triphosphate + H2O => Dihydroneopterin monophosphate + H+ + Diphosphate in the cytosol. Dihydroneopterin triphosphate pyrophosphatase (EC 3.6.1.67), encoded by HR49_RS02520 [WP_036121080_1] or HR49_RS16725 [WP_036124546_1] or HR49_RS09505 [WP_036126753_1].
- Dihydroneopterin monophosphate + H2O => Dihydroneopterin + Phosphate in the cytosol. Dihydroneopterin monophosphate dephosphorylase (EC 3.6.1.-), encoded by HR49_RS02520 [WP_036121080_1] or HR49_RS16725 [WP_036124546_1] or arsA [WP_036124833_1] or HR49_RS09505 [WP_036126753_1].
- GTP + 3 H2O => 2,5-Diamino-6-(ribosylamino)-4-(3H)-pyrimidinone 5'-phosphate + Formate + 2 H+ + Diphosphate in the cytosol. GTP cyclohydrolase II (25drapp) (EC 3.5.4.25), encoded by HR49_RS17475 [WP_036124313_1].
- 2,5-Diamino-6-(ribosylamino)-4-(3H)-pyrimidinone 5'-phosphate + H+ + H2O => 5-Amino-6-(5'-phosphoribosylamino)uracil + Ammonium in the cytosol. Diaminohydroxyphosphoribosylaminopryrimidine deaminase (25drapp) (EC 3.5.4.26), encoded by ribD [WP_036124315_1].
- 5-Amino-6-(5'-phosphoribosylamino)uracil + H+ + NADPH => 5-Amino-6-(5'-phosphoribitylamino)uracil + NADP+ in the cytosol. 5-amino-6-(5-phosphoribosylamino)uracil reductase (EC 1.1.1.193), encoded by ribD [WP_036124315_1].
- 5-Amino-6-(5'-phosphoribitylamino)uracil + H2O => 4-(1-D-Ribitylamino)-5-aminouracil + Phosphate in the cytosol. Pyrimidine phosphatase (EC 3.1.3.-), no gene assigned.
- ATP + GTP => AMP + Guanosine 3'-diphosphate 5'-triphosphate + H+ in the cytosol. GTP diphosphokinase (EC 2.7.6.5), encoded by yjbM [WP_008181494_1] or HR49_RS07340 [WP_036119160_1].
- Guanosine 3'-diphosphate 5'-triphosphate + H2O => GTP + Diphosphate in the cytosol. Guanosine 3'-diphosphate 5'-triphosphate 3'-diphosphatase (EC 3.1.7.2), no gene assigned.
- 4-Amino-5-hydroxymethyl-2-methylpyrimidine + ATP => 4-Amino-2-methyl-5-phosphomethylpyrimidine + ADP + H+ in the cytosol. Hydroxymethylpyrimidine kinase (ATP) (EC 2.7.1.49), encoded by thiD [WP_036119571_1] or WP_036120070.1.
- 4-Amino-2-methyl-5-phosphomethylpyrimidine + ATP => 2-Methyl-4-amino-5-hydroxymethylpyrimidine diphosphate + ADP in the cytosol. Phosphomethylpyrimidine kinase (EC 2.7.4.7), encoded by thiD [WP_036119571_1] or thiD [WP_036122922_1].
- 2-Methyl-4-amino-5-hydroxymethylpyrimidine diphosphate + H2O => 4-Amino-2-methyl-5-phosphomethylpyrimidine + H+ + Phosphate in the cytosol. 2-Methyl-4-amino-5-hydroxymethylpyrimidine diphosphatase, encoded by HR49_RS05865 [WP_036119746_1] or HR49_RS05235 [WP_036119944_1] or HR49_RS19420 [WP_036123646_1].
- Chorismate <=> Isochorismate in the cytosol. Isochorismate synthase (EC 5.4.4.2), encoded by HR49_RS05760 [WP_036119793_1].
- H2O + Isochorismate => 2,3-Dihydro-2,3-dihydroxybenzoate + Pyruvate in the cytosol. Isochorismatase (EC 3.3.2.1), no gene assigned.
- 2,3-Dihydro-2,3-dihydroxybenzoate + NAD+ <=> 2,3-Dihydroxybenzoate + H+ + NADH in the cytosol. 2,3-dihydro-2,3-dihydroxybenzoate dehydrogenase (EC 1.3.1.28), no gene assigned.
- 2,3-Dihydroxybenzoate + ATP + H+ => (2,3-Dihydroxybenzoyl)adenylate + Diphosphate in the cytosol. 2,3-dihydroxybenzoate adenylate synthase (EC 2.7.7.58), no gene assigned.
- 3 (2,3-Dihydroxybenzoyl)adenylate + 3 L-seryl-AMP => 6 AMP + Enterochelin + 6 H+ in the cytosol. Enterochelin synthase, no gene assigned.
- 3-Methyl-2-oxobutanoate + H2O + 5,10-Methylenetetrahydrofolate => 2-Dehydropantoate + 5,6,7,8-Tetrahydrofolate in the cytosol. 3-methyl-2-oxobutanoate hydroxymethyltransferase (EC 2.1.2.11), encoded by panB [WP_036124614_1].
- 2-Dehydropantoate + H+ + NADPH => NADP+ + (R)-Pantoate in the cytosol. 2-dehydropantoate 2-reductase (EC 1.1.1.169), encoded by HR49_RS19080 [WP_082011569_1].
- H2O + NAD+ => AMP + 2 H+ + NMN in the cytosol. NAD diphosphatase (EC 3.6.1.9), encoded by HR49_RS05865 [WP_036119746_1] or ligA [WP_036120684_1].
- ATP + H+ + NMN => NAD+ + Diphosphate in the cytosol. Nicotinamide-nucleotide adenylyltransferase (EC 2.7.7.18), encoded by HR49_RS07610 [WP_036127251_1].
- ATP + NAD+ => ADP + H+ + NADP+ in the cytosol. NAD kinase (EC 2.7.1.23), encoded by HR49_RS20010 [WP_025116813_1].
- ATP + Deamino-NAD+ + Ammonium => AMP + H+ + NAD+ + Diphosphate in the cytosol. NAD synthase (nh3) (EC 6.3.1.5), encoded by nadE [WP_036120813_1].
- H2O + Nicotinamide => Nicotinate + Ammonium in the cytosol. Nicotinamidase (EC 3.5.1.19), encoded by HR49_RS22725 [WP_036122311_1] or HR49_RS14365 [WP_036125238_1] or HR49_RS13835 [WP_036125399_1].
- ATP + N Ribosylnicotinamide C11H15N2O5 => ADP + H+ + NMN in the cytosol. Ribosylnicotinamide kinase (EC 2.7.1.22), encoded by HR49_RS06965 [WP_036119332_1].
- ATP + H+ + L-Serine <=> Diphosphate + L-seryl-AMP in the cytosol. (L-seryl)adenylate synthase, encoded by HR49_RS02940 [WP_036120927_1].
- 2-Succinyl-6-hydroxy-2,4-cyclohexadiene-1-carboxylate => H2O + O-Succinylbenzoate in the cytosol. O-succinylbenzoate-CoA synthase (EC 4.2.1.113), encoded by menC [WP_036121152_1].
- ATP + CoA + O-Succinylbenzoate => AMP + Diphosphate + O-Succinylbenzoyl-CoA in the cytosol. O-succinylbenzoate-CoA ligase (EC 6.2.1.26), encoded by HR49_RS05780 [WP_036119785_1].
- O-Succinylbenzoyl-CoA => CoA + 1,4-Dihydroxy-2-naphthoate in the cytosol. Naphthoate synthase (EC 4.1.3.36), encoded by menB [WP_008180343_1].
- H2O + Pyridoxamine 5'-phosphate => Phosphate + Pyridoxamine in the cytosol. Hypothetical enyme (EC 3.1.3.74), encoded by HR49_RS05190 [WP_036119958_1].
- ATP + Pyridoxamine => ADP + H+ + Pyridoxamine 5'-phosphate in the cytosol. Pyridoxamine kinase (EC 2.7.1.35), no gene assigned.
- H2O + Pyridoxine 5'-phosphate => Phosphate + Pyridoxine in the cytosol. Pyridoxine 5-phosphate phosphatase (EC 3.1.3.74), encoded by HR49_RS05190 [WP_036119958_1] or HR49_RS20105 [WP_036123409_1].
- ATP + Pyridoxine => ADP + H+ + Pyridoxine 5'-phosphate in the cytosol. Pyridoxine kinase (EC 2.7.1.35), no gene assigned.
- ATP + Pyridoxal => ADP + H+ + Pyridoxal 5'-phosphate in the cytosol. Pyridoxal kinase (EC 2.7.1.35), no gene assigned.
- H2O + Pyridoxal 5'-phosphate => Phosphate + Pyridoxal in the cytosol. Pyridoxal 5-phosphate phosphatase (EC 3.1.3.74), encoded by HR49_RS05190 [WP_036119958_1] or HR49_RS20105 [WP_036123409_1] or HR49_RS19420 [WP_036123646_1].

Genes: HR49_RS05865, HR49_RS05235, HR49_RS19420, HR49_RS02935, acpS, pabC, mltG, pabA, WP_082011585.1, WP_036127829.1, HR49_RS23680, ribD, panD, HR49_RS07805, nadB, HR49_RS09885, HR49_RS09870, mtaB, HR49_RS09355, ispE, trpC, moaC, moaA, WP_036127452.1, HR49_RS04245, hemW, HR49_RS17475, WP_052323464.1, HR49_RS12965, HR49_RS10840, HR49_RS07115, HR49_RS07110, HR49_RS08925, rpsA, HR49_RS08085, HR49_RS02520, HR49_RS16725, arsA, HR49_RS09505, coaE, HR49_RS19080, dxr, dxs, HR49_RS12005, hemH, HR49_RS03005, ribF, namA, ssuE, WP_036128135.1, hemL, HR49_RS03940, hemA, gltX, folE, queF, yjbM, HR49_RS07340, cyoE, hemC, thiD, WP_036120070.1, HR49_RS05190, HR49_RS05760, HR49_RS07455, WP_036126044.1, ispG, HR49_RS15605, ispF, ispD, panB, HR49_RS09875, ligA, HR49_RS20010, nadE, HR49_RS07610, HR49_RS22725, HR49_RS14365, HR49_RS13835, nadC, menB, panC, HR49_RS20105, HR49_RS23385, coaW, hemB, coaBC, HR49_RS15240, hemY, prmC, coaD, nadA, ribH, ribE, HR49_RS06965, HR49_RS02940, fghA, HR49_RS09340, HR49_RS05780, menC, thiI, HR49_RS09880, thiE, cobA, HR49_RS07075, hemE